One subsystem of iGC535_Pyruvate (abzuniga22/gem3), a genome-scale metabolic model of Nitrosomonas europaea: 4 reactions and 1 gene.

1. NADH hydratase
   H2O + NADH → (R)-NADHX  (cytosol)
   Genes: (spontaneous) or (ALW85_RS01725)
   Note: Reaction included by getModelFromHomology

2. NADH hydratase
   H2O + NADH → Adenosine 5'-(3-{5-[(2S)-5-carbamoyl-2-hydroxy-3,4-dihydropyridin-1-yl]-5-deoxy-?-D-ribofuranosyl} dihydrogen diphosphate)  (cytosol)
   Genes: (spontaneous) or (ALW85_RS01725)
   Note: Reaction included by getModelFromHomology

3. NADPH hydratase
   H2O + NADPH → (R)-NADPHX  (cytosol)
   Genes: (spontaneous) or (ALW85_RS01725)
   Note: Reaction included by getModelFromHomology

4. NADPH hydratase
   H2O + NADPH → (S)-NADPHX  (cytosol)
   Genes: (ALW85_RS01725) or (spontaneous)
   Note: Reaction included by getModelFromHomology

Subsystem: Metabolite Repair